FSW8-bin-3_model_KBase_model (celawson87/reverseEcology): Propanoate metabolism
Organism: an organism or community that the file does not name
6 reactions and 4 genes.
The model file names no subsystems; reactions are grouped by the subsystem or pathway that their identifiers have in BiGG, VMH, KEGG or MetaCyc, so a group may be only a fragment of its pathway.

- Pyruvate + D-methylmalonyl-CoA <=> Oxaloacetate + Propionyl-CoA in the cytosol_0. (S)-2-Methyl-3-oxopropanoyl-CoA:pyruvate carboxyltransferase (EC 2.1.3.1), encoded by FSW8-bin-3.genome.CDS.2892.
- Pyruvate + Malonyl-CoA <=> Acetyl-CoA + Oxaloacetate in the cytosol_0. Malonyl CoA pyruvate carboxytransferase (EC 2.1.3.1), encoded by FSW8-bin-3.genome.CDS.2892.
- ATP + CoA + Propionate <=> ADP + Phosphate + Propionyl-CoA in the cytosol_0. Propanoate:CoA ligase (ADP-forming) (EC 6.2.1.13), encoded by FSW8-bin-3.genome.CDS.2051.
- NADP + CoA + 3-Oxopropanoate <=> NADPH + H+ + Malonyl-CoA in the cytosol_0. 3 oxopropanoate NADP oxidoreductase CoA malonylating (EC 1.2.1.-, 1.2.1.18, 1.2.1.75), encoded by FSW8-bin-3.genome.CDS.2692 or FSW8-bin-3.genome.CDS.2038.
- PPi + Propionyladenylate => ATP + Propionate in the cytosol_0. ATP propanoate adenylyltransferase (EC 6.2.1.1, 6.2.1.17), encoded by FSW8-bin-3.genome.CDS.2051.
- CoA + Propionyladenylate => AMP + H+ + Propionyl-CoA in the cytosol_0. Propionyladenylate CoA propionyltransferase (EC 6.2.1.1, 6.2.1.17), encoded by FSW8-bin-3.genome.CDS.2051.